model_modified (SysBioChalmers/EnzymeConstrained_humanModels): Prostaglandin biosynthesis
Organism: Homo sapiens
22 reactions and 21 genes.

1. HMR_1313, EC 5.3.99.5
   prostaglandin H2 → thromboxane A2  (endoplasmic reticulum)
   Genes: TBXAS1
   Evidence: PMID 7925341, 11465543

2. HMR 1321 (HMR_1321), EC 4.2.1.-
   H2O + prostaglandin A2 ⇌ prostaglandin E2  (cytosol)
   Genes: RPP14
   Evidence: PMID 10200320, 234423

3. HMR_1339, EC 5.3.99.5
   12(S)-HHT + malonic-dialdehyde ⇌ prostaglandin H2  (cytosol)
   Genes: TBXAS1
   Evidence: PMID 6812567, 6440597, 11097184

4. HMR_1312, EC 5.3.99.3
   prostaglandin H2 → prostaglandin E2  (cytosol)
   Genes: PTGES3 or PTGES2
   Evidence: PMID 10922363

5. HMR_1344, EC 1.1.1.141
   15-oxo-prostaglandin E2-glyceryl ester + H+ + NADPH ⇌ NADP+ + prostaglandin-PGE2-glyceryl ester  (cytosol)
   Genes: HPGD

6. HMR_1347, EC 3.5.1.99
   2-arachidonoylglycerol + H2O ⇌ arachidonate + glycerol + H+  (cytosol)
   Genes: FAAH
   Evidence: PMID 12023533, 11585048

7. HMR_1346, EC 3.5.1.99
   arachidonate + ethanolamine → anandamide + H2O  (cytosol)
   Genes: FAAH
   Evidence: PMID 11585048, 12023533, 12060782

8. HMR_1370, EC 2.5.1.18
   GSH + prostaglandin A2 ⇌ S-(PGA2)-glutathione  (cytosol)
   Genes: MGST1 or GSTO2 or GSTP1 or MGST2 or GSTZ1 or GSTM1 or MGST3 or GSTO1 or GSTM4 or GSTA4 or GSTK1 or GSTM2
   Evidence: PMID 9755286

9. HMR_1375
   15-deoxy-prostaglandin J2 + H2O ⇌ prostaglandin J2  (cytosol)
   Evidence: PMID 10200320, 8521498, 11786541

10. HMR 1332 (HMR_1332)
   H2O + prostaglandin J2 ⇌ prostaglandin D2  (cytosol)
   Evidence: PMID 9755286, 10200320, 11786541, 8521498

11. (5Z, 13E)- (15S)-9Alpha, 11Alpha, 15-Trihydroxyprosta-5, 13-Dienoate:NADP+ 11-Oxidoreductase (HMR_1329), EC 1.1.1.188
   H+ + NADPH + prostaglandin D2 ⇌ NADP+ + prostaglandin F2alpha  (cytosol)
   Genes: AKR1C3

12. HMR 1325 (HMR_1325), EC 1.1.1.188
   NAD+ + prostaglandin F2alpha → H+ + NADH + prostaglandin H2  (cytosol)
   Genes: AKR1C3

13. HMR_1326, EC 1.1.1.188
   NADP+ + prostaglandin F2alpha → H+ + NADPH + prostaglandin H2  (cytosol)
   Genes: AKR1C3
   Evidence: PMID 12543809, 7948008

14. HMR_1327, EC 1.1.1.184, 1.1.1.189
   NADP+ + prostaglandin F2alpha → H+ + NADPH + prostaglandin E2  (cytosol)
   Genes: DHRS4 or CBR3 or AKR1C3

15. HMR_1367, EC 1.1.1.188, 2.5.1.18
   GSH + prostaglandin J2 ⇌ S-(PGJ2)-glutathione  (cytosol)
   Genes: MGST1 or GSTO2 or GSTP1 or MGST2 or GSTZ1 or GSTM1 or MGST3 or GSTO1 or GSTM4 or GSTA4 or AKR1C3 or GSTK1 or GSTM2
   Evidence: PMID 9755286

16. HMR_1379, EC 2.5.1.18
   delta-12-prostaglandin J2 + GSH ⇌ S-(9-deoxy-delta9,12-PGD2)-glutathione  (cytosol)
   Genes: MGST1 or GSTO2 or GSTP1 or MGST2 or GSTZ1 or GSTM1 or MGST3 or GSTO1 or GSTM4 or GSTA4 or GSTK1 or GSTM2
   Evidence: PMID 9755286

17. HMR_1382, EC 1.1.1.188
   H+ + NADPH + S-(9-deoxy-delta9,12-PGD2)-glutathione ⇌ NADP+ + S-(11-OH-9-deoxy-delta9,12-PGD2)-glutathione  (cytosol)
   Genes: AKR1C3
   Evidence: PMID 9755286

18. HMR_1384, EC 2.5.1.18
   9-deoxy-delta12-PGD2 + GSH ⇌ S-(9-deoxy-delta12-PGD2)-glutathione  (cytosol)
   Genes: MGST1 or GSTO2 or GSTP1 or MGST2 or GSTZ1 or GSTM1 or MGST3 or GSTO1 or GSTM4 or GSTA4 or GSTK1 or GSTM2
   Evidence: PMID 9755286

19. HMR_1387, EC 1.1.1.188
   H+ + NADPH + S-(9-deoxy-delta12-PGD2)-glutathione ⇌ NADP+ + S-(11-hydroxy-9-deoxy-delta12-PGD2)-glutathione  (cytosol)
   Genes: AKR1C3
   Evidence: PMID 9755286

20. HMR_1395, EC 4.2.1.-
   H2O + prostaglandin A1 ⇌ prostaglandin E1  (cytosol)
   Genes: RPP14
   Evidence: PMID 234423

21. HMR_1394, EC 5.3.99.3
   prostaglandin E1 ⇌ prostaglandin H1  (cytosol)
   Genes: PTGES3 or PTGES2
   Evidence: PMID 9732298, 9115911

22. HMR_1398, EC 2.5.1.18
   GSH + prostaglandin A1 ⇌ S-(PGA1)-glutathione  (cytosol)
   Genes: MGST1 or GSTO2 or GSTP1 or MGST2 or GSTZ1 or GSTM1 or MGST3 or GSTO1 or GSTM4 or GSTA4 or GSTK1 or GSTM2
   Evidence: PMID 9755286